# Thiamine metabolism - Rickettsia prowazekii Madrid E
KEGG pathway rpr00730
Organism: Rickettsia prowazekii Madrid E (Prokaryotes > Bacteria > Alphaproteobacteria > Rickettsia)
Projected from a reference pathway through KEGG orthologs, so not all of it need apply to this organism.
Class: Metabolism > Metabolism of cofactors and vitamins

[Reactions]
* Thiamin diphosphate => Thiamin triphosphate. Thiamin diphosphate + ADP <=> Thiamin triphosphate + AMP (R11319, EC 2.7.4.3). Catalysed by adenylate kinase: RP638.
* [Enzyme]-cysteine + L-Cysteine => [Enzyme]-S-sulfanylcysteine. [Enzyme]-cysteine + L-Cysteine <=> [Enzyme]-S-sulfanylcysteine + L-Alanine (R07460, EC 2.8.1.7). Catalysed by cysteine desulfurase: RP486, RP487.
